# Amino sugar and nucleotide sugar metabolism - Bifidobacterium animalis subsp. lactis BB-12
KEGG pathway bbb00520
Organism: Bifidobacterium animalis subsp. lactis BB-12 (Prokaryotes > Bacteria > Actinomycetota > Bifidobacterium)
Projected from a reference pathway through KEGG orthologs, so not all of it need apply to this organism.
Class: Metabolism > Glycan biosynthesis and metabolism

[UDP-MurNAc biosynthesis, Fru-6P => UDP-MurNAc (module M00995, complete in this genome)]
1. D-Fructose 6-phosphate => D-Glucosamine 6-phosphate. L-Glutamine + D-Fructose 6-phosphate <=> L-Glutamate + D-Glucosamine 6-phosphate (R00768, EC 2.6.1.16). Catalysed by glutamine---fructose-6-phosphate transaminase (isomerizing): glmS (BIF_00755).
2. D-Glucosamine 6-phosphate <=> alpha-D-Glucosamine 1-phosphate. alpha-D-Glucosamine 1-phosphate <=> D-Glucosamine 6-phosphate (R02060, EC 5.4.2.10). Catalysed by phosphoglucosamine mutase: BIF_00530.
3. alpha-D-Glucosamine 1-phosphate => N-Acetyl-alpha-D-glucosamine 1-phosphate. Acetyl-CoA + alpha-D-Glucosamine 1-phosphate <=> CoA + N-Acetyl-alpha-D-glucosamine 1-phosphate (R05332, EC 2.3.1.157). Catalysed by bifunctional UDP-N-acetylglucosamine pyrophosphorylase / glucosamine-1-phosphate N-acetyltransferase: glmU (BIF_00738).
4. N-Acetyl-alpha-D-glucosamine 1-phosphate => UDP-N-acetyl-alpha-D-glucosamine. UTP + N-Acetyl-alpha-D-glucosamine 1-phosphate <=> Diphosphate + UDP-N-acetyl-alpha-D-glucosamine (R00416, EC 2.7.7.23). Catalysed by bifunctional UDP-N-acetylglucosamine pyrophosphorylase / glucosamine-1-phosphate N-acetyltransferase: glmU.
5. UDP-N-acetyl-alpha-D-glucosamine => UDP-N-acetyl-3-(1-carboxyvinyl)-D-glucosamine. Phosphoenolpyruvate + UDP-N-acetyl-alpha-D-glucosamine <=> UDP-N-acetyl-3-(1-carboxyvinyl)-D-glucosamine + Orthophosphate (R00660, EC 2.5.1.7). Catalysed by UDP-N-acetylglucosamine 1-carboxyvinyltransferase: murA (BIF_02395).
6. UDP-N-acetyl-3-(1-carboxyvinyl)-D-glucosamine => UDP-N-acetylmuramate. UDP-N-acetylmuramate + NAD+ <=> UDP-N-acetyl-3-(1-carboxyvinyl)-D-glucosamine + NADH + H+ (R03191, EC 1.3.1.98). Catalysed by UDP-N-acetylmuramate dehydrogenase: BIF_00678. Alternatively: UDP-N-acetylmuramate + NADP+ <=> UDP-N-acetyl-3-(1-carboxyvinyl)-D-glucosamine + NADPH + H+ (R03192, EC 1.3.1.98). Catalysed by UDP-N-acetylmuramate dehydrogenase: BIF_00678.

[UDP-Glc biosynthesis, Glc => UDP-Glc (module M00549, complete in this genome)]
1. alpha-D-Glucose => alpha-D-Glucose 6-phosphate. Polyphosphate + alpha-D-Glucose <=> Polyphosphate + alpha-D-Glucose 6-phosphate (R02189, EC 2.7.1.63). Catalysed by polyphosphate glucokinase: BIF_02615.
2. alpha-D-Glucose 6-phosphate <=> D-Glucose 1-phosphate. D-Glucose 1-phosphate <=> alpha-D-Glucose 6-phosphate (R00959, EC 5.4.2.2). Catalysed by phosphoglucomutase: BIF_01321.
3. D-Glucose 1-phosphate <=> UDP-glucose. UTP + D-Glucose 1-phosphate <=> Diphosphate + UDP-glucose (R00289, EC 2.7.7.9). Catalysed by UTP--glucose-1-phosphate uridylyltransferase: BIF_00196.

[UDP-Gal biosynthesis, Gal => UDP-Gal (module M00554, complete in this genome)]
1. alpha-D-Galactose => alpha-D-Galactose 1-phosphate. ATP + alpha-D-Galactose <=> ADP + alpha-D-Galactose 1-phosphate (R01092, EC 2.7.1.6). Catalysed by galactokinase: galK (BIF_01979).
2. alpha-D-Galactose 1-phosphate <=> UDP-alpha-D-galactose. UDP-glucose + alpha-D-Galactose 1-phosphate <=> D-Glucose 1-phosphate + UDP-alpha-D-galactose (R00955, EC 2.7.7.12). Catalysed by UDPglucose--hexose-1-phosphate uridylyltransferase: galT (BIF_01978).

[UDP-GlcA/GalA biosynthesis, UDP-Glc => UDP-GlcA => UDP-GalA (module M00999, complete in this genome)]
1. UDP-glucose => UDP-glucuronate. UDP-glucose + H2O + 2 NAD+ <=> UDP-glucuronate + 2 NADH + 2 H+ (R00286, EC 1.1.1.22). Catalysed by UDPglucose 6-dehydrogenase: BIF_01523.
2. UDP-glucuronate <=> UDP-D-galacturonate (R01385, EC 5.1.3.6). Catalysed by UDP-glucuronate 4-epimerase: BIF_01577.

[UDP-Galf biosynthesis, UDP-Glc => UDP-Galf (module M01004, complete in this genome)]
1. UDP-glucose <=> UDP-alpha-D-galactose (R00291, EC 5.1.3.2). Catalysed by UDP-glucose 4-epimerase: galE (BIF_01311).
2. UDP-alpha-D-galactose <=> UDP-alpha-D-galactofuranose (R00505, EC 5.4.99.9). Catalysed by UDP-galactopyranose mutase: glf (BIF_02191).

[GDP-Man biosynthesis, Fru-6P => GDP-Man (module M01000, partly present)]
1. D-Fructose 6-phosphate <=> D-Mannose 6-phosphate. D-Mannose 6-phosphate <=> D-Fructose 6-phosphate (R00772, EC 5.3.1.8). Catalysed by mannose-6-phosphate isomerase: manA (BIF_01402).
2. D-Mannose 6-phosphate <=> D-Mannose 1-phosphate. Reaction R01818. No gene is listed for this step.
3. D-Mannose 1-phosphate <=> GDP-mannose. GTP + D-Mannose 1-phosphate <=> Diphosphate + GDP-mannose (R00885, EC 2.7.7.13). Catalysed by mannose-1-phosphate guanylyltransferase: BIF_01161.

[Further reactions]
- Chitobiose => N-Acetyl-D-glucosamine. Chitobiose + H2O <=> 2 N-Acetyl-D-glucosamine (R00022, EC 3.2.1.52). Catalysed by beta-N-acetylhexosaminidase: BIF_00491.
- alpha-D-Glucose 6-phosphate <=> beta-D-Fructose 6-phosphate (R02740, EC 5.3.1.9). Catalysed by glucose-6-phosphate isomerase: pgi (BIF_02104).
- alpha-D-Glucose 6-phosphate <=> D-Fructose 6-phosphate (R13199, EC 5.3.1.9). Catalysed by glucose-6-phosphate isomerase: pgi.
- D-Glucose 1-phosphate <=> ADP-glucose. ATP + D-Glucose 1-phosphate <=> Diphosphate + ADP-glucose (R00948, EC 2.7.7.27). Catalysed by glucose-1-phosphate adenylyltransferase: glgC (BIF_00244).
- D-Glucose 1-phosphate => dTDP-glucose. dTTP + D-Glucose 1-phosphate <=> Diphosphate + dTDP-glucose (R02328, EC 2.7.7.24). Catalysed by glucose-1-phosphate thymidylyltransferase: rfbA (BIF_01544).
- 1,4-beta-D-Xylan => D-Xylose. D-Xylose + 1,4-beta-D-Xylan <=> 1,4-beta-D-Xylan + H2O (R01433, EC 3.2.1.37). Catalysed by xylan 1,4-beta-xylosidase: BIF_00092, BIF_00405.
- UDP-L-arabinose <=> UDP-L-arabinofuranose (R09009, EC 5.4.99.9). Catalysed by UDP-galactopyranose mutase: glf.
- Arabinan => L-Arabinose. Arabinan + H2O <=> Arabinan + L-Arabinose (R01762, EC 3.2.1.55). Catalysed by alpha-L-arabinofuranosidase: BIF_01649.
- D-Fructose => D-Fructose 6-phosphate. ATP + D-Fructose <=> ADP + D-Fructose 6-phosphate (R00760, EC 2.7.1.4). Catalysed by fructokinase: BIF_00330.

[Modules complete in this genome]
- UDP-Glc biosynthesis, Glc => UDP-Glc (M00549)
- UDP-Gal biosynthesis, Gal => UDP-Gal (M00554)
- UDP-GlcNAc biosynthesis, prokaryotes, Fru-6P => UDP-GlcNAc (M00909)
- UDP-MurNAc biosynthesis, Fru-6P => UDP-MurNAc (M00995)
- UDP-GlcA/GalA biosynthesis, UDP-Glc => UDP-GlcA => UDP-GalA (M00999)
- UDP-Galf biosynthesis, UDP-Glc => UDP-Galf (M01004)
